A KEGG organism pathway
Organism: Nostocoides sp. HKS02 (Prokaryotes > Bacteria > Actinomycetota > Nostocoides)
Projected from a reference pathway through KEGG orthologs, so not all of it need apply to this organism.

## Reactions
* trans-Cinnamate => cis-3-(3-Carboxyethenyl)-3,5-cyclohexadiene-1,2-diol. trans-Cinnamate + Oxygen + NADH + H+ <=> cis-3-(3-Carboxyethenyl)-3,5-cyclohexadiene-1,2-diol + NAD+ (R06783, EC 1.14.12.19). Catalysed by 3-phenylpropionate/trans-cinnamate dioxygenase ferredoxin reductase component: GKE56_02315; 3-phenylpropionate/trans-cinnamate dioxygenase ferredoxin component: GKE56_04145.
* 3,4-Dihydroxybenzoate => 3-Carboxy-cis,cis-muconate. 3,4-Dihydroxybenzoate + Oxygen <=> 3-Carboxy-cis,cis-muconate (R01631, EC 1.13.11.3). Catalysed by protocatechuate 3,4-dioxygenase, alpha subunit: pcaG (GKE56_05645); protocatechuate 3,4-dioxygenase, beta subunit: pcaH (GKE56_05650).
* 3-Carboxy-cis,cis-muconate => 2-Carboxy-2,5-dihydro-5-oxofuran-2-acetate. 2-Carboxy-2,5-dihydro-5-oxofuran-2-acetate <=> 3-Carboxy-cis,cis-muconate (R03307, EC 5.5.1.2). Catalysed by 3-carboxy-cis,cis-muconate cycloisomerase: GKE56_05640.
* 2-Carboxy-2,5-dihydro-5-oxofuran-2-acetate => 2-Oxo-2,3-dihydrofuran-5-acetate. 2-Carboxy-2,5-dihydro-5-oxofuran-2-acetate <=> 2-Oxo-2,3-dihydrofuran-5-acetate + CO2 (R03470, EC 4.1.1.44). Catalysed by 4-carboxymuconolactone decarboxylase: pcaC (GKE56_05630), GKE56_05680.
* Phenylpropanoate => cis-3-(Carboxy-ethyl)-3,5-cyclo-hexadiene-1,2-diol. Phenylpropanoate + Oxygen + NADH + H+ <=> cis-3-(Carboxy-ethyl)-3,5-cyclo-hexadiene-1,2-diol + NAD+ (R06782, EC 1.14.12.19). Catalysed by 3-phenylpropionate/trans-cinnamate dioxygenase ferredoxin reductase component: GKE56_02315; 3-phenylpropionate/trans-cinnamate dioxygenase ferredoxin component: GKE56_04145.

Name of this pathway: Degradation of aromatic compounds - Nostocoides sp. HKS02
KEGG pathway teh01220
Class: Pathway map

Microorganisms are known to be capable of degrading diverse chemical substances including man-made chemicals in the environment that are mostly aromatic compounds. This diagram illustrates combination patterns of reaction modules for biodegradation of aromatic compounds, consisting of three main types of ring dihydroxylation modules, followed by meta- or ortho-cleavage modules, together with an optional preprocessing module for converting methyl group to carboxyl group on the aromatic ring.
